De Novo Triacylglycerol Biosynthesis TG(a-25:0/17:0/17:0) (SMP0103455, PW104495)

Organism: Mus musculus
Category: Metabolic
Propagated by homology from PW039819

Summary
A triglyceride (TG, triacylglycerol, TAG, or triacylglyceride) is an ester derived from glycerol and three fatty acids. Triglycerides are the main constituents of body fat in humans and other animals, as well as vegetable fat. They are also present in the blood to enable the bidirectional transference of adipose fat and blood glucose from the liver, and are a major component of human skin oils (Wikipedia). De novo biosynthesis of triglycerides is also known as the phosphatidic acid pathway, and it is mainly associated with the liver and adipose tissue. All membrane-localized enzymes are coloured dark green in the image. First, dihydroxyacetone phosphate (or glycerone phosphate) from glycolysis is used by the cytosolic enzyme glycerol-3-phosphate dehydrogenase [NAD(+)] to synthesize sn-glycerol 3-phosphate. Second, the mitochondrial outer membrane enzyme glycerol-3-phosphate acyltransferase esterifies an acyl-group to the sn-1 position of sn-glycerol 3-phosphate to form 1-acyl-sn-glycerol 3-phosphate (lysophosphatidic acid or LPA). The next three steps are localized to the endoplasmic reticulum membrane. The enzyme 1-acyl-sn-glycerol-3-phosphate acyltransferase converts LPA into phosphatidic acid (1,2-diacyl-sn-glycerol 3-phosphate) by esterifying an acyl-group to the sn-2 position of the glycerol backbone. Next, magnesium-dependent phosphatidate phosphatase catalyzes the conversion of phosphatidic acid into diacylglycerol. Last, the enzyme diacylglycerol O-acyltransferase synthesizes triacylglycerol from diacylglycerol and a fatty acyl-CoA.

Proteins
Diacylglycerol O-acyltransferase 1 (Dgat1, Q9Z2A7); Glycerol-3-phosphate acyltransferase 1, mitochondrial (Gpam, Q61586); Phosphatidate phosphatase LPIN1 (Lpin1, Q91ZP3); 1-acyl-sn-glycerol-3-phosphate acyltransferase beta (Agpat2, Q8K3K7); Glycerol-3-phosphate dehydrogenase [NAD(+)], cytoplasmic (Gpd1, P13707)

Metabolites
Anteisopentacosanoyl-CoA; Coenzyme A; DG(a-25:0/17:0/0:0); Dihydroxyacetone phosphate; Glycerol 3-phosphate; Heptadecanoyl-CoA; Hydrogen Ion; LPA(a-25:0/0:0); NAD; NADH; PA(a-25:0/17:0); Phosphate; TG(a-25:0/17:0/17:0); Water

Reactions and transport
1. NADH + Dihydroxyacetone phosphate + Hydrogen Ion => NAD + Glycerol 3-phosphate; enzyme: Glycerol-3-phosphate dehydrogenase [NAD(+)], cytoplasmic (Gpd1)
2. Anteisopentacosanoyl-CoA + Glycerol 3-phosphate => Coenzyme A + LPA(a-25:0/0:0); enzyme: Glycerol-3-phosphate acyltransferase 1, mitochondrial (Gpam)
3. Transport: LPA(a-25:0/0:0) [Mitochondrial Outer Membrane] => LPA(a-25:0/0:0) [Endoplasmic Reticulum Membrane]
4. LPA(a-25:0/0:0) + Heptadecanoyl-CoA => Coenzyme A + PA(a-25:0/17:0); enzyme: 1-acyl-sn-glycerol-3-phosphate acyltransferase beta (Agpat2)
5. Water + PA(a-25:0/17:0) => DG(a-25:0/17:0/0:0) + Phosphate; enzyme: Phosphatidate phosphatase LPIN1 (Lpin1)
6. DG(a-25:0/17:0/0:0) + Heptadecanoyl-CoA => Coenzyme A + TG(a-25:0/17:0/17:0); enzyme: Diacylglycerol O-acyltransferase 1 (Dgat1)

Linked pathways
Glycolysis via Dihydroxyacetone phosphate

References
PMID 8944226